AAA044O16 (joshamilton/Hamilton_acI_2017): Folate biosynthesis
Organism: an organism or community that the file does not name
11 reactions and 7 genes.
The model file names no subsystems; reactions are grouped by the subsystem or pathway that their identifiers have in BiGG, VMH, KEGG or MetaCyc, so a group may be only a fragment of its pathway.

reaction | equation | compartment | EC | gene rule | PMID
rxn00302_c: GTP 7,8-8,9-dihydrolase | GTP => Formamidopyrimidine nucleoside triphosphate | cytosol | 3.5.4.16 | AAA044O16_CDS_2109 | -
rxn03419_c: Formamidopyrimidine nucleoside triphosphate 7,8-8,9-dihydrolase | Formamidopyrimidine nucleoside triphosphate <=> Formate + 2,5-Diaminopyrimidine nucleoside triphosphate | cytosol | 3.5.4.16 | AAA044O16_CDS_2109 | -
rxn03421_c: GTP 7,8-8,9-dihydrolase | 2,5-Diaminopyrimidine nucleoside triphosphate <=> 2,5-Diamino-6-(5'-triphosphoryl-3',4'-trihydroxy-2'-oxopentyl)- amino-4-oxopyrimidine | cytosol | 3.5.4.16 | AAA044O16_CDS_2109 | -
rxn03174_c: 2-Amino-4-hydroxy-6-(erythro-1,2,3-trihydroxypropyl) | 2,5-Diamino-6-(5'-triphosphoryl-3',4'-trihydroxy-2'-oxopentyl)- amino-4-oxopyrimidine => 7,8-Dihydroneopterin 3'-triphosphate | cytosol | 3.5.4.16 | AAA044O16_CDS_2109 | -
rxn00689_c: Tetrahydrofolate:L-glutamate gamma-ligase (ADP-forming) | L-Glutamate + Tetrahydrofolate => THF-L-glutamate | cytosol | 6.3.2.17 | AAA044O16_CDS_1612 and AAA044O16_CDS_1612 | -
rxn02504_c: 2-Amino-4-hydroxy-6-(D-erythro-1,2,3-trihydroxypropyl)-7,8- | Dihydroneopterin <=> Glycolaldehyde + 6-hydroxymethyl dihydropterin | cytosol | 4.1.2.25 | AAA044O16_CDS_2107 | -
rxn02200_c: 2-Amino-4-hydroxy-6-hydroxymethyl-7,8-dihydropteridine:4- | ABEE + 6-hydroxymethyl dihydropterin <=> Dihydropteroate | cytosol | 2.5.1.15 | AAA044O16_CDS_2108 | -
rxn01603_c: 7,8-dihydropteroate:L-glutamate ligase (ADP-forming) | L-Glutamate + Dihydropteroate => Dihydrofolate | cytosol | 6.3.2.12, 6.3.2.17 | AAA044O16_CDS_1612 and AAA044O16_CDS_1612 | -
rxn02503_c: ATP:2-amino-4-hydroxy-6-hydroxymethyl-7,8-dihydropteridine | 6-hydroxymethyl dihydropterin <=> 2-Amino-4-hydroxy-6-hydroxymethyl-7-8-dihydropteridinediphosphate | cytosol | 2.7.6.3 | AAA044O16_CDS_2106 | -
rxn02201_c: 2-Amino-4-hydroxy-6-hydroxymethyl-7,8-dihydropteridine- | ABEE + 2-Amino-4-hydroxy-6-hydroxymethyl-7-8-dihydropteridinediphosphate => Dihydropteroate | cytosol | 2.5.1.15 | AAA044O16_CDS_2108 | -
rxn01257_c: chorismate:L-glutamine aminotransferase | Chorismate <=> ADC | cytosol | 2.6.1.85 | AAA044O16_CDS_2704 or AAA044O16_CDS_1090 or AAA044O16_CDS_1090 | -

Genes: AAA044O16_CDS_2109, AAA044O16_CDS_1612, AAA044O16_CDS_2108, AAA044O16_CDS_2107, AAA044O16_CDS_2106, AAA044O16_CDS_2704, AAA044O16_CDS_1090